SRR9220487.asm1 (Gibbons-Lab/2021_microbiome_course_data): Oxidoreduction of electron transfer metabolites
Organism: an organism or community that the file does not name
3 reactions and 5 genes.
The model file names no subsystems; reactions are grouped by the subsystem or pathway that their identifiers have in BiGG, VMH, KEGG or MetaCyc, so a group may be only a fragment of its pathway.

1. FORMATE-DEHYDROGENASE-NADP+-RXN
   Formate + Nicotinamide adenine dinucleotide phosphate → CO2 + Nicotinamide adenine dinucleotide phosphate - reduced  (cytosol)
   Genes: k141_19_19 or k141_91_128

2. NADH dehydrogenase (ubiquinone-8 & 3.5 protons), EC 1.6.5.3
   4.5 H+ [cytosol] + Nicotinamide adenine dinucleotide - reduced [cytosol] + Ubiquinone-8 [cytosol] → 3.5 H+ [extracellular space] + Nicotinamide adenine dinucleotide [cytosol] + Ubiquinol-8 [cytosol]
   Genes: k141_45_101

3. Succinyl-coA reductase (NADPH), EC 1.2.1.76
   H+ + Nicotinamide adenine dinucleotide phosphate - reduced + Succinyl-CoA ⇌ Coenzyme A + Nicotinamide adenine dinucleotide phosphate + Succinic semialdehyde  (cytosol)
   Genes: k141_152_35 or k141_153_7